One subsystem of blankName (saracardoso/Metabolic_Models), a genome-scale metabolic model of Homo sapiens: 572 reactions and 55 genes (part 2 of 4).

- 4-hydroxy-atorvastatin-lactone / para-hydroxy-atorvastatin lactone [endoplasmic reticulum] <-> 4-hydroxy-atorvastatin-lactone / para-hydroxy-atorvastatin lactone [cytosol]. 4HATVLACitr, no gene assigned.
- 4-hydroxy-atorvastatin-acid / para-hydroxy-atorvastatin acid [endoplasmic reticulum] <-> 4-hydroxy-atorvastatin-acid / para-hydroxy-atorvastatin acid [cytosol]. 4HATVACIDitr, no gene assigned.
- ATP + 2-hydroxy-atorvastatin-acid / ortho-hydroxy-atorvastatin acid -> AMP + PPi + 2-hydroxy-atorvastatin-lactone / ortho-hydroxy-atorvastatin lactone in the cytosol. conversion of 2-hydroxy-atorvastatin-acid to its lactone form in hepatocytes, no gene assigned. PMID 11038166, 14531725, 11950779. Closed in the default model.
- H2O + 2-hydroxy-atorvastatin-lactone / ortho-hydroxy-atorvastatin lactone -> H+ + 2-hydroxy-atorvastatin-acid / ortho-hydroxy-atorvastatin acid in the cytosol. conversion of 2-hydroxy-atorvastatin-lactone to its acid form in hepatocytes (EC 3.1.1.2), encoded by PON3. PMID 11038166, 14531725, 11950779. Closed in the default model.
- ATP [cytosol] + H2O [cytosol] + 2-hydroxy-atorvastatin-acid / ortho-hydroxy-atorvastatin acid [cytosol] -> ADP [cytosol] + H+ [cytosol] + Pi [cytosol] + 2-hydroxy-atorvastatin-acid / ortho-hydroxy-atorvastatin acid [extracellular]. efflux of 2-hydroxy-atorvastatin-acid into bile, encoded by ABCC2 or ABCB1. PMID 17470524, 16258024. Closed in the default model.
- 2-hydroxy-atorvastatin-acid / ortho-hydroxy-atorvastatin acid [cytosol] -> 2-hydroxy-atorvastatin-acid / ortho-hydroxy-atorvastatin acid [extracellular]. efflux of 2-hydroxy-atorvastatin-acid into portal blood, no gene assigned. PMID 14531725, 9804052, 12036392, 18720283. Closed in the default model.
- 2-hydroxy-atorvastatin-acid / ortho-hydroxy-atorvastatin acid [endoplasmic reticulum] <-> 2-hydroxy-atorvastatin-acid / ortho-hydroxy-atorvastatin acid [cytosol]. 2HATVACIDitr, no gene assigned.
- ATP [cytosol] + H2O [cytosol] + 2-hydroxy-atorvastatin-lactone / ortho-hydroxy-atorvastatin lactone [cytosol] -> ADP [cytosol] + H+ [cytosol] + Pi [cytosol] + 2-hydroxy-atorvastatin-lactone / ortho-hydroxy-atorvastatin lactone [extracellular]. efflux of 2-hydroxy-atorvastatin-lactone into bile, encoded by ABCC2 or ABCB1. PMID 17470524, 16258024. Closed in the default model.
- HCO3- [cytosol] + 2-hydroxy-atorvastatin-lactone / ortho-hydroxy-atorvastatin lactone [extracellular] -> HCO3- [extracellular] + 2-hydroxy-atorvastatin-lactone / ortho-hydroxy-atorvastatin lactone [cytosol]. uptake of 2-hydroxy-atorvastatin-lactone into hepatocytes, encoded by SLCO1B1 or SLCO2B1. Closed in the default model.
- 2-hydroxy-atorvastatin-lactone / ortho-hydroxy-atorvastatin lactone [cytosol] -> 2-hydroxy-atorvastatin-lactone / ortho-hydroxy-atorvastatin lactone [extracellular]. efflux of 2-hydroxy-atorvastatin-lactone into portal blood, no gene assigned. PMID 14531725, 9804052, 12036392, 18720283. Closed in the default model.
- rosuvastatin [cytosol] <-> rosuvastatin [endoplasmic reticulum]. RSVitr, no gene assigned.
- H+ + NADPH + O2 + 2 SAH + rosuvastatin -> H2O2 + NADP+ + 2 SAM + N-desmethyl-rosuvastatin in the endoplasmic reticulum. demethylation of rosuvastatin in hepatocytes (EC 1.14.13.-), encoded by CYP2C9 or CYP2C19. PMID 14693307, 11256847, 22108655.
- N-desmethyl-rosuvastatin [cytosol] <-> N-desmethyl-rosuvastatin [endoplasmic reticulum]. NDERSVitr, no gene assigned.
- 2 UDP-glucuronate + rosuvastatin -> 2 UDP + rosuvastatin-glucuronide in the endoplasmic reticulum. glucuronidation of rosuvastatin in hepatocytes, no gene assigned. PMID 14693307, 11256847, 22108655.
- rosuvastatin-glucuronide -> 2 glucuronate + rosuvastatin-5S-lactone in the endoplasmic reticulum. spontaneous conversion to rosuvastatin-5S-lactone in hepatocytes, no gene assigned. PMID 14693307, 11256847, 22108655, 11950779, 15801541.
- rosuvastatin-5S-lactone [cytosol] <-> rosuvastatin-5S-lactone [endoplasmic reticulum]. RSVLACitr, no gene assigned.
- 2 H2O + rosuvastatin-glucuronide -> 2 glucuronate + 2 H+ + rosuvastatin in the endoplasmic reticulum. beta-glucuronidase of rosuvastatin-glucuronide in hepatocytes, no gene assigned. PMID 14693307, 11256847, 22108655, 11950779, 15801541. Closed in the default model.
- ATP [cytosol] + H2O [cytosol] + thiomethyl-sulphoxide-acetaminophen-glucuronide [cytosol] -> ADP [cytosol] + H+ [cytosol] + Pi [cytosol] + thiomethyl-sulphoxide-acetaminophen-glucuronide [extracellular]. efflux of thiomethyl-sulphoxide-acetaminophen-glucuronide into hepatic vein, no gene assigned. PMID 1026559, 11215692. Closed in the default model.
- 3'-S-hydroxy-pravastatin-CoA [mitochondria] <-> 3'-S-hydroxy-pravastatin-CoA [cytosol]. 3HPVSCOAitm, no gene assigned.
- 3'-S-hydroxy-pravastatin-CoA [cytosol] -> 3'-S-hydroxy-pravastatin-CoA [peroxisome]. 3HPVSCOAitx, no gene assigned. Closed in the default model.
- 2 CoA + 2 H2O + 2 NAD+ + O2 + 3'-S-hydroxy-pravastatin-CoA -> 2 acetyl-CoA + 2 H+ + 2 H2O2 + 2 NADH + 3'-S-hydroxy-pravastatin-tetranor-CoA in the peroxisome. beta oxidation of 3-S-hydroxy-pravastatin-CoA to tetranor-CoA in hepatocytes, peroxisomes (EC 1.3.3.6, 4.2.1.17, 1.1.1.35, 2.3.1.16), encoded by ACAA1 or EHHADH or HSD17B4 or ACOX1. PMID 1680649. Closed in the default model.
- 3'-S-hydroxy-pravastatin-tetranor-CoA [peroxisome] -> 3'-S-hydroxy-pravastatin-tetranor-CoA [cytosol]. 3HPVSTETCOAitx, no gene assigned. Closed in the default model.
- 3-alpha-iso-pravastatin [endoplasmic reticulum] -> 3-alpha-iso-pravastatin [cytosol]. 3ISPVSitr, no gene assigned. Closed in the default model.
- ATP [cytosol] + H2O [cytosol] + 3-alpha-iso-pravastatin [cytosol] -> ADP [cytosol] + H+ [cytosol] + Pi [cytosol] + 3-alpha-iso-pravastatin [extracellular]. efflux of 3-alpha-iso-pravastatin into bile, encoded by ABCC2 or ABCB11 or ABCG2. PMID 16714062, 17177112. Closed in the default model.
- HCO3- [cytosol] + 3-alpha-iso-pravastatin [extracellular] -> HCO3- [extracellular] + 3-alpha-iso-pravastatin [cytosol]. uptake of 3-alpha-iso-pravastatin by hepatocytes, encoded by SLCO1B1 or SLCO2B1. PMID 17177112. Closed in the default model.
- 3-alpha-iso-pravastatin [cytosol] -> 3-alpha-iso-pravastatin [extracellular]. 3-alpha-iso-pravastatin exit into portal blood, no gene assigned. PMID 11192473. Closed in the default model.
- 3-hydroxy-acetaminophen [cytosol] -> 3-hydroxy-acetaminophen [endoplasmic reticulum]. 3OHACMPitr, no gene assigned. Closed in the default model.
- 5-hydroxy-fluvastatin-glucuronide [cytosol] -> 5-hydroxy-fluvastatin-glucuronide [endoplasmic reticulum]. 5OHFVSGLUitr, no gene assigned. Closed in the default model.
- 6'-beta-carboxy-simvastatin-lactone form [cytosol] -> 6'-beta-carboxy-simvastatin-lactone form [endoplasmic reticulum]. 6CSMVitr, no gene assigned. Closed in the default model.
- 6'-beta-hydroxy-methyl-simvastatin-lactone form [cytosol] -> 6'-beta-hydroxy-methyl-simvastatin-lactone form [endoplasmic reticulum]. 6HMSMVitr, no gene assigned. Closed in the default model.
- 6-hydroxy-fluvastatin [cytosol] -> 6-hydroxy-fluvastatin [endoplasmic reticulum]. 6OHFVSitr, no gene assigned. Closed in the default model.
- 6-hydroxy-fluvastatin-glucuronide [cytosol] -> 6-hydroxy-fluvastatin-glucuronide [endoplasmic reticulum]. 6OHFVSGLUitr, no gene assigned. Closed in the default model.
- AM1Ac (cyclosporine) [cytosol] -> AM1Ac (cyclosporine) [endoplasmic reticulum]. AM1ACCSitr, no gene assigned. Closed in the default model.
- AM1c-glucuronide (cyclosporine) [cytosol] -> AM1c-glucuronide (cyclosporine) [endoplasmic reticulum]. AM1CGLCitr, no gene assigned. Closed in the default model.
- S-carboxy ibuprofen glucuronide [cytosol] -> S-carboxy ibuprofen glucuronide [endoplasmic reticulum]. CARIBUPGLU_Sitr, no gene assigned. Closed in the default model.
- cerivastatin-M31 [cytosol] -> cerivastatin-M31 [endoplasmic reticulum]. CRVSM31itr, no gene assigned. Closed in the default model.
- deoxy-fluvastatin-dinor [cytosol] -> deoxy-fluvastatin-dinor [peroxisome]. DEOXFVSitx, no gene assigned. Closed in the default model.
- N-desisopropyl-fluvastatin [cytosol] -> N-desisopropyl-fluvastatin [endoplasmic reticulum]. DESFVSitr, no gene assigned. Closed in the default model.
- 31-O-Desmethyl,19-Hydroxy,37, 39-Epoxy-tacrolimus [cytosol] -> 31-O-Desmethyl,19-Hydroxy,37, 39-Epoxy-tacrolimus [endoplasmic reticulum]. EPOXTACitr, no gene assigned. Closed in the default model.
- des-isopropyl-dihydro-fluvastatin-tetranor [cytosol] -> des-isopropyl-dihydro-fluvastatin-tetranor [endoplasmic reticulum]. FVSTETitr, no gene assigned. Closed in the default model.
- UDP-glucuronate + des-isopropyl-dihydro-fluvastatin-tetranor -> H+ + UDP + des-isopropyl-dihydro-fluvastatin-tetranor-glucuronide in the endoplasmic reticulum. glucuronidation of des-isopropyl-dihydro-fluvastatin-tetranor, no gene assigned. PMID 8104114. Closed in the default model.
- des-isopropyl-dihydro-fluvastatin-tetranor-glucuronide [cytosol] -> des-isopropyl-dihydro-fluvastatin-tetranor-glucuronide [endoplasmic reticulum]. FVSTETGLUitr, no gene assigned. Closed in the default model.
- glucuronide-conjugate of 3-methoxy-acetaminophen [cytosol] -> glucuronide-conjugate of 3-methoxy-acetaminophen [endoplasmic reticulum]. GLC3MEACPitr, no gene assigned. Closed in the default model.
- glucuronide-thiomethyl-acetaminophen conjugate [cytosol] -> glucuronide-thiomethyl-acetaminophen conjugate [endoplasmic reticulum]. GTACMPitr, no gene assigned. Closed in the default model.
- Losartan-N1-glucuronide [cytosol] -> Losartan-N1-glucuronide [endoplasmic reticulum]. LSTN1GLUCitr, no gene assigned. Closed in the default model.
- Losartan-M1 [cytosol] -> Losartan-M1 [endoplasmic reticulum]. LSTNM1itr, no gene assigned. Closed in the default model.
- Losartan-M2 [cytosol] -> Losartan-M2 [endoplasmic reticulum]. LSTNM2itr, no gene assigned. Closed in the default model.
- Losartan-M4 (glucuronide derivative) [cytosol] -> Losartan-M4 (glucuronide derivative) [endoplasmic reticulum]. LSTNM4itr, no gene assigned. Closed in the default model.
- Losartan-M5 [cytosol] -> Losartan-M5 [endoplasmic reticulum]. LSTNM5itr, no gene assigned. Closed in the default model.
- pitavastatin-M3 [cytosol] <-> pitavastatin-M3 [endoplasmic reticulum]. PTVSTM3itr, no gene assigned.
- Torasemide-M3 [cytosol] -> Torasemide-M3 [endoplasmic reticulum]. TMDM3itr, no gene assigned. Closed in the default model.
- Torasemide-M5 [cytosol] -> Torasemide-M5 [endoplasmic reticulum]. TMDM5itr, no gene assigned. Closed in the default model.
- thiomethyl-sulphoxide-acetaminophen-glucuronide [cytosol] -> thiomethyl-sulphoxide-acetaminophen-glucuronide [endoplasmic reticulum]. TSACMGLUCitr, no gene assigned. Closed in the default model.
- H2O2 [endoplasmic reticulum] -> H2O2 [cytosol]. H2O2itr, no gene assigned. Closed in the default model.
- H2O + NAD+ + UDP-glucuronate -> CO2 + NADH + udp-ribose in the cytosol. UDPRIBc, no gene assigned. Closed in the default model.
- PAPS [endoplasmic reticulum] -> PAPS [cytosol]. PAPSitr, no gene assigned. Closed in the default model.
- PAPS + acetaminophen/paracetamol -> H+ + PAP + sulphate-conjugate-acetaminophen in the cytosol. sulphation of acetaminophen in hepatocytes (EC 2.8.2.1), encoded by SULT1A1. PMID 2088871, 11535246, 9194521, 11215692.
- ATP [cytosol] + H2O [cytosol] + sulphate-conjugate-acetaminophen [cytosol] -> ADP [cytosol] + H+ [cytosol] + Pi [cytosol] + sulphate-conjugate-acetaminophen [extracellular]. efflux of acetaminophen-sulphate into hepatic vein, encoded by ABCC3 or ABCC4. PMID 17640958.
- PAPS + cyclosporine -> H+ + PAP + cyclosporine-sulphate in the cytosol. conjugation of cyclosporine with sulphate for excretion in hepatocytes, no gene assigned. PMID 8361996. Closed in the default model.
- ATP [cytosol] + H2O [cytosol] + cyclosporine-sulphate [cytosol] -> ADP [cytosol] + H+ [cytosol] + Pi [cytosol] + cyclosporine-sulphate [extracellular]. efflux of cyclosporine-sulphate into bile, no gene assigned. PMID 8361996, 8595701, 3276417, 1788988. Closed in the default model.
- cyclosporine-sulphate [cytosol] -> cyclosporine-sulphate [extracellular]. efflux of cyclosporine-sulphate into hepatic vein, no gene assigned. PMID 8361996, 8595701, 3276417, 1788988. Closed in the default model.
- PAPS + thiomethyl-conjugate-acetaminophen -> H+ + PAP + sulphate-conjugate of thiomethyl-acetaminophen in the cytosol. sulphation of thiomethyl-acetaminophen conjugate in hepatocytes, no gene assigned. PMID 1026559. Closed in the default model.
- ATP [cytosol] + H2O [cytosol] + sulphate-conjugate of thiomethyl-acetaminophen [cytosol] -> ADP [cytosol] + H+ [cytosol] + Pi [cytosol] + sulphate-conjugate of thiomethyl-acetaminophen [extracellular]. efflux of sulphate-thiomethyl-acetaminophen conjugate into hepatic vein, no gene assigned. PMID 1026559, 11215692. Closed in the default model.
- PAPS + thiomethyl-sulphoxide-conjugate-acetaminophen -> H+ + PAP + thiomethyl-sulphoxide-acetaminophen-sulphate in the cytosol. sulphation of thiomethyl-sulphoxide-conjugate of acetaminophen in hepatocytes, no gene assigned. PMID 1026559. Closed in the default model.
- ATP [cytosol] + H2O [cytosol] + thiomethyl-sulphoxide-acetaminophen-sulphate [cytosol] -> ADP [cytosol] + H+ [cytosol] + Pi [cytosol] + thiomethyl-sulphoxide-acetaminophen-sulphate [extracellular]. efflux of thiomethyl-sulphoxide-acetaminophen-sulphate into hepatic vein, no gene assigned. PMID 1026559, 11215692. Closed in the default model.
- H+ + NADPH + O2 + Tacrolimus -> H2O + NADP+ + 12-HT or M-VI, 12-hydroxy tacrolimus in the endoplasmic reticulum. oxidation of tacrolimus in hepatocytes (EC 1.14.13.-, 1.14.14.1), encoded by CYP3A5 or CYP3A4. PMID 16501005, 12190331, 7536652, 1382896, 17965516.
- 12-HT or M-VI, 12-hydroxy tacrolimus [endoplasmic reticulum] <-> 12-HT or M-VI, 12-hydroxy tacrolimus [cytosol]. 12HTACRitr, no gene assigned.
- ATP [cytosol] + H2O [cytosol] + 12-HT or M-VI, 12-hydroxy tacrolimus [cytosol] -> ADP [cytosol] + H+ [cytosol] + Pi [cytosol] + 12-HT or M-VI, 12-hydroxy tacrolimus [extracellular]. efflux of 12-hydroxy tacrolimus into intestinal lumen by ABC transporter, no gene assigned. PMID 12190331. Closed in the default model.
- 12-HT or M-VI, 12-hydroxy tacrolimus [cytosol] <-> 12-HT or M-VI, 12-hydroxy tacrolimus [extracellular]. exit of 12-hydroxy tacrolimus into portal blood, no gene assigned. PMID 12676880, 8732283, 12676880.
- H+ + SAH + 13-O-desmethyl tacrolimus, 13-DMT or M-I -> SAM + 13,31-O-Didesmethyl-tacrolimus in the endoplasmic reticulum. demethylation of 13-O-desmethyl-tacrolimus to 13,31-O-Didesmethyl-tacrolimus in hepatocytes, no gene assigned. PMID 12190331, 7536652, 17965516. Closed in the default model.
- 13,31-O-Didesmethyl-tacrolimus [endoplasmic reticulum] -> 13,31-O-Didesmethyl-tacrolimus [cytosol]. 13HTACRitr, no gene assigned. Closed in the default model.
- ATP [cytosol] + H2O [cytosol] + 13,31-O-Didesmethyl-tacrolimus [cytosol] -> ADP [cytosol] + H+ [cytosol] + Pi [cytosol] + 13,31-O-Didesmethyl-tacrolimus [extracellular]. efflux of 13,31-O-Didesmethyl-tacrolimus into bile, no gene assigned. PMID 10348790, 17965516, 12190331, 7534100. Closed in the default model.
- 13,31-O-Didesmethyl-tacrolimus [cytosol] -> 13,31-O-Didesmethyl-tacrolimus [extracellular]. exit of 13,31-O-Didesmethyl-tacrolimus into hepatic vein, no gene assigned. PMID 10348790, 17965516, 12190331, 7534100. Closed in the default model.
- H+ + SAH + 31-DMT or M-II, 31-O-desmethyl tacrolimus -> SAM + 13,31-O-Didesmethyl-tacrolimus in the endoplasmic reticulum. demethylation of 31-O-desmethyl-tacrolimus to 13,31-O-Didesmethyl-tacrolimus in hepatocytes, no gene assigned. PMID 12190331, 7536652, 17965516. Closed in the default model.
- H+ + SAH + Tacrolimus -> SAM + 13-O-desmethyl tacrolimus, 13-DMT or M-I in the endoplasmic reticulum. demthylation of tacrolimus to 13-O-desmethyl tacrolimus in hepatocytes, no gene assigned. PMID 16501005, 12190331, 7536652, 1382896. Closed in the default model.
- H+ + SAH + 13-O-desmethyl tacrolimus, 13-DMT or M-I -> SAM + 13,15-O-didesmethyl tacrolimus in the endoplasmic reticulum. demthylation of 13-O-desmethyl tacrolimus to 13,15-O-didesmethyl tacrolimus in hepatocytes, no gene assigned. PMID 16501005, 12190331, 7536652, 1382896. Closed in the default model.
- 13,15-O-didesmethyl tacrolimus [endoplasmic reticulum] -> 13,15-O-didesmethyl tacrolimus [cytosol]. 1513TACRitr, no gene assigned. Closed in the default model.
- ATP [cytosol] + H2O [cytosol] + 13,15-O-didesmethyl tacrolimus [cytosol] -> ADP [cytosol] + H+ [cytosol] + Pi [cytosol] + 13,15-O-didesmethyl tacrolimus [extracellular]. efflux of 13,15-O-didesmethyl tacrolimus into intestinal lumen by ABC transporter, no gene assigned. PMID 12190331. Closed in the default model.
- 13,15-O-didesmethyl tacrolimus [cytosol] -> 13,15-O-didesmethyl tacrolimus [extracellular]. exit of 13,15-O-didesmethyl tacrolimus into portal blood, no gene assigned. PMID 12676880, 8732283, 12676880. Closed in the default model.
- 13-O-desmethyl tacrolimus, 13-DMT or M-I [endoplasmic reticulum] -> 13-O-desmethyl tacrolimus, 13-DMT or M-I [cytosol]. 13DMTitr, no gene assigned. Closed in the default model.
- ATP [cytosol] + H2O [cytosol] + 13-O-desmethyl tacrolimus, 13-DMT or M-I [cytosol] -> ADP [cytosol] + H+ [cytosol] + Pi [cytosol] + 13-O-desmethyl tacrolimus, 13-DMT or M-I [extracellular]. efflux of 13-O-desmethyl tacrolimus into intestinal lumen by ABC transporter, no gene assigned. PMID 12190331. Closed in the default model.
- 13-O-desmethyl tacrolimus, 13-DMT or M-I [cytosol] -> 13-O-desmethyl tacrolimus, 13-DMT or M-I [extracellular]. exit of 13-O-desmethyl tacrolimus into portal blood, no gene assigned. PMID 12676880, 8732283, 12676880. Closed in the default model.
- H+ + NADPH + O2 + 4-OH-midazolam -> H2O + NADP+ + 1,4-Dihydroxy-midazolam in the endoplasmic reticulum. oxidation of 4-OH-midazolam to 1,4-Dihydroxy-midazolam in hepatocytes (EC 1.14.13.-, 1.14.14.1), encoded by CYP3A5 or CYP3A4. PMID 8689807, 3196361, 8185679, 18256203, 17635335.
- 1,4-Dihydroxy-midazolam [endoplasmic reticulum] <-> 1,4-Dihydroxy-midazolam [cytosol]. 14HMDZitr, no gene assigned.
- 1,4-Dihydroxy-midazolam [cytosol] <-> 1,4-Dihydroxy-midazolam [extracellular]. efflux of 1,4-Dihydroxy-midazolam into hepatic vein, no gene assigned. PMID 18256203, 7199324.
- H+ + NADPH + O2 + 1'-OH-midazolam -> H2O + NADP+ + 1,4-Dihydroxy-midazolam in the endoplasmic reticulum. oxidation of 1-OH-midazolam to 1,4-Dihydroxy-midazolam in hepatocytes (EC 1.14.13.-, 1.14.14.1), encoded by CYP3A5 or CYP3A4. PMID 8689807, 3196361, 8185679, 18256203, 17635335.
- H+ + SAH + 15-DMT or M-III, 15-O-desmethyl tacrolimus -> SAM + 13,15-O-didesmethyl tacrolimus in the endoplasmic reticulum. demthylation of 15-O-desmethyl tacrolimus to 13,15-O-didesmethyl tacrolimus in hepatocytes, no gene assigned. PMID 12190331, 7536652, 17965516. Closed in the default model.
- H+ + SAH + 15-DMT or M-III, 15-O-desmethyl tacrolimus -> SAM + 15,31-O-Didesmethyl-tacrolimus in the endoplasmic reticulum. demethylation of 15-O-desmethyl tacrolimus to 15, 31-O-Didesmethyl-tacrolimus in hepatocytes, no gene assigned. PMID 12190331, 7536652, 17965516. Closed in the default model.
- 15,31-O-Didesmethyl-tacrolimus [endoplasmic reticulum] -> 15,31-O-Didesmethyl-tacrolimus [cytosol]. 1531TACRitr, no gene assigned. Closed in the default model.
- ATP [cytosol] + H2O [cytosol] + 15,31-O-Didesmethyl-tacrolimus [cytosol] -> ADP [cytosol] + H+ [cytosol] + Pi [cytosol] + 15,31-O-Didesmethyl-tacrolimus [extracellular]. efflux of 15, 31-O-Didesmethyl-tacrolimus into bile, no gene assigned. PMID 10348790, 17965516, 12190331, 7534100. Closed in the default model.
- 15,31-O-Didesmethyl-tacrolimus [cytosol] -> 15,31-O-Didesmethyl-tacrolimus [extracellular]. exit of 15, 31-O-Didesmethyl-tacrolimus into hepatic vein, no gene assigned. PMID 10348790, 17965516, 12190331, 7534100. Closed in the default model.
- H+ + SAH + 31-DMT or M-II, 31-O-desmethyl tacrolimus -> SAM + 15,31-O-Didesmethyl-tacrolimus in the endoplasmic reticulum. demethylation of 31-O-desmethyl tacrolimus to 15, 31-O-Didesmethyl-tacrolimus in hepatocytes, no gene assigned. PMID 12190331, 7536652, 17965516. Closed in the default model.
- H+ + SAH + Tacrolimus -> SAM + 15-DMT or M-III, 15-O-desmethyl tacrolimus in the endoplasmic reticulum. demethylation of tacrolimus to 15-O-desmethyl tacrolimus in hepatocytes, no gene assigned. PMID 16501005, 12190331, 7536652, 1382896. Closed in the default model.
- 15-DMT or M-III, 15-O-desmethyl tacrolimus [endoplasmic reticulum] -> 15-DMT or M-III, 15-O-desmethyl tacrolimus [cytosol]. 15DMTitr, no gene assigned. Closed in the default model.
- ATP [cytosol] + H2O [cytosol] + 15-DMT or M-III, 15-O-desmethyl tacrolimus [cytosol] -> ADP [cytosol] + H+ [cytosol] + Pi [cytosol] + 15-DMT or M-III, 15-O-desmethyl tacrolimus [extracellular]. efflux of 15-O-desmethyl tacrolimus into intestinal lumen by ABC transporter, no gene assigned. PMID 12190331. Closed in the default model.
- 15-DMT or M-III, 15-O-desmethyl tacrolimus [cytosol] -> 15-DMT or M-III, 15-O-desmethyl tacrolimus [extracellular]. exit of 15-O-desmethyl tacrolimus into portal blood, no gene assigned. PMID 12676880, 8732283, 12676880. Closed in the default model.
- UDP-glucuronate + 1'-OH-midazolam -> H+ + UDP + 1'-OH-midazolam-glucuronide in the endoplasmic reticulum. glucuronidation of 1-OH-midazolam in enterocytes, encoded by UGT2B4 or UGT2B7 or UGT1A4. PMID 17998299. Closed in the default model.
- 1'-OH-midazolam-glucuronide [endoplasmic reticulum] -> 1'-OH-midazolam-glucuronide [cytosol]. 1HMDGLUCitr, no gene assigned. Closed in the default model.
- H+ + NADPH + O2 + Midazolam -> H2O + NADP+ + 1'-OH-midazolam in the endoplasmic reticulum. oxidation of midazolam to 1-OH-midazolam in hepatocytes (EC 1.14.13.-, 1.14.14.1), encoded by CYP3A5 or CYP3A4. PMID 8689807, 3196361, 8185679, 18256203, 17635335.
- 1'-OH-midazolam [endoplasmic reticulum] -> 1'-OH-midazolam [cytosol]. 1OHMDZitr, no gene assigned. Closed in the default model.
- 1'-OH-midazolam [cytosol] -> 1'-OH-midazolam [extracellular]. efflux of 1-OH-midazolam into portal blood, no gene assigned. PMID 17498391. Closed in the default model.
- UDP-glucuronate + 2-hydroxy-atorvastatin-acid / ortho-hydroxy-atorvastatin acid -> UDP + 2-hydroxy-atorvastatin-acyl-glucuronide in the endoplasmic reticulum. glucuronidation of 2-hydroxy-atorvastatin-acid in hepatocytes (EC 2.4.1.17), encoded by UGT1A3 or UGT1A4. PMID 17470524, 16258024. Closed in the default model.
- 2-hydroxy-atorvastatin-acyl-glucuronide [endoplasmic reticulum] -> 2-hydroxy-atorvastatin-acyl-glucuronide [cytosol]. 2HATVACIDGLUCitr, no gene assigned. Closed in the default model.
- ATP [cytosol] + H2O [cytosol] + 2-hydroxy-atorvastatin-acyl-glucuronide [cytosol] -> ADP [cytosol] + H+ [cytosol] + Pi [cytosol] + 2-hydroxy-atorvastatin-acyl-glucuronide [extracellular]. efflux of 2-hydroxy-atorvastatin-acyl-glucuronide into bile, encoded by ABCC2 or ABCB1. PMID 17470524, 16258024. Closed in the default model.
- H+ + NADPH + O2 + atorvastatin-acid -> H2O + NADP+ + 2-hydroxy-atorvastatin-acid / ortho-hydroxy-atorvastatin acid in the endoplasmic reticulum. oxidation of atorvastatin acid to 2-hydroxy-atorvastatin-acid in hepatocytes (EC 1.14.13.-, 1.14.14.1), encoded by CYP3A5 or CYP2C8 or CYP3A4. PMID 14531725, 9804052, 12036392, 15998357, 16388406, 18720283.
- UDP-glucuronate + 2-hydroxy-atorvastatin-lactone / ortho-hydroxy-atorvastatin lactone -> H+ + UDP + 2-hydroxy-atorvastatin-lactone-glucuronide in the endoplasmic reticulum. glucuronidation of 2-hydroxy-atorvastatin-lactone in hepatocytes (EC 2.4.1.17), encoded by UGT1A3 or UGT1A4. PMID 17470524, 16258024.
- 2-hydroxy-atorvastatin-lactone-glucuronide [endoplasmic reticulum] <-> 2-hydroxy-atorvastatin-lactone-glucuronide [cytosol]. 2HATVLACGLUCitr, no gene assigned.
- ATP [cytosol] + H2O [cytosol] + 2-hydroxy-atorvastatin-lactone-glucuronide [cytosol] -> ADP [cytosol] + H+ [cytosol] + Pi [cytosol] + 2-hydroxy-atorvastatin-lactone-glucuronide [extracellular]. efflux of 2-hydroxy-atorvastatin-lactone-glucuronide into bile, encoded by ABCC2 or ABCB1. PMID 17470524, 16258024.
- H+ + NADPH + O2 + atorvastatin-lactone -> H2O + NADP+ + 2-hydroxy-atorvastatin-lactone / ortho-hydroxy-atorvastatin lactone in the endoplasmic reticulum. oxidation of atorvastatin lactone to 2-hydroxy-atorvastatin-lactone in hepatocytes (EC 1.14.13.-, 1.14.14.1), encoded by CYP3A5 or CYP3A4. PMID 14531725, 9804052, 12036392, 15998357, 16388406, 18720283.
- H+ + SAH + Tacrolimus -> SAM + 31-DMT or M-II, 31-O-desmethyl tacrolimus in the endoplasmic reticulum. demethylation of tacrolimus to 31-O-desmethyl tacrolimus in hepatocytes, no gene assigned. PMID 16501005, 12190331, 7536652, 1382896. Closed in the default model.
- 31-DMT or M-II, 31-O-desmethyl tacrolimus [endoplasmic reticulum] -> 31-DMT or M-II, 31-O-desmethyl tacrolimus [cytosol]. 31DMTitr, no gene assigned. Closed in the default model.
- ATP [cytosol] + H2O [cytosol] + 31-DMT or M-II, 31-O-desmethyl tacrolimus [cytosol] -> ADP [cytosol] + H+ [cytosol] + Pi [cytosol] + 31-DMT or M-II, 31-O-desmethyl tacrolimus [extracellular]. efflux of 31-O-desmethyl tacrolimus into intestinal lumen by ABC transporter, no gene assigned. PMID 12190331. Closed in the default model.
- 31-DMT or M-II, 31-O-desmethyl tacrolimus [cytosol] -> 31-DMT or M-II, 31-O-desmethyl tacrolimus [extracellular]. exit of 31-O-desmethyl tacrolimus into portal blood, no gene assigned. PMID 12676880, 8732283, 12676880. Closed in the default model.
- H+ + 2 NADPH + 2 O2 + pravastatin -> 2 H2O + 2 NADP+ + 3'-alpha,5'beta-dihydroxy-pravastatin / 3'-alpha5'beta6'beta-trihydroxy pravastatin in the endoplasmic reticulum. conversion of pravastatin to 3-alpha-5-beta-dihydroxy pravastatin in entercoytes (EC 1.14.13.-), encoded by CYP3A4. PMID 9929499, 1680649, 9804052, 11192473. Closed in the default model.
- 3'-alpha,5'beta-dihydroxy-pravastatin / 3'-alpha5'beta6'beta-trihydroxy pravastatin [endoplasmic reticulum] -> 3'-alpha,5'beta-dihydroxy-pravastatin / 3'-alpha5'beta6'beta-trihydroxy pravastatin [cytosol]. 35DHPVSitr, no gene assigned. Closed in the default model.
- 3'-alpha,5'beta-dihydroxy-pravastatin / 3'-alpha5'beta6'beta-trihydroxy pravastatin [cytosol] -> 3'-alpha,5'beta-dihydroxy-pravastatin / 3'-alpha5'beta6'beta-trihydroxy pravastatin [extracellular]. 3-alpha-5-beta-dihydroxy pravastatin exit into portal blood, no gene assigned. PMID 11192473. Closed in the default model.
- HCO3- [cytosol] + 3'-alpha,5'beta-dihydroxy-pravastatin / 3'-alpha5'beta6'beta-trihydroxy pravastatin [extracellular] -> HCO3- [extracellular] + 3'-alpha,5'beta-dihydroxy-pravastatin / 3'-alpha5'beta6'beta-trihydroxy pravastatin [cytosol]. uptake of 3-alpha-5-beta-dihydroxy pravastatin by hepatocytes, encoded by SLCO1B1 or SLCO2B1. PMID 17177112. Closed in the default model.
- H+ + NADPH + O2 + simvastatin lactone form -> NADP+ + 3',5'-dihydrodiol-simvastatin-lactone form in the endoplasmic reticulum. formation of 3,5-dihydrodoil simvastatin (EC 1.14.13.-, 1.14.14.1), encoded by CYP2D6 or CYP3A5 or CYP2C8 or CYP3A4. PMID 9321523. Closed in the default model.
- 3',5'-dihydrodiol-simvastatin-lactone form [endoplasmic reticulum] -> 3',5'-dihydrodiol-simvastatin-lactone form [cytosol]. 35DSMVitr, no gene assigned. Closed in the default model.
- ATP [cytosol] + H2O [cytosol] + 3',5'-dihydrodiol-simvastatin-lactone form [cytosol] -> ADP [cytosol] + H+ [cytosol] + Pi [cytosol] + 3',5'-dihydrodiol-simvastatin-lactone form [extracellular]. efflux of 3,5-dihydrodiol-simvastatin-lactone form into bile, no gene assigned. Closed in the default model.
- H2O + 3''-hydroxy-lovastatin lactone form -> H+ + 3''-hydroxy-lovastatin acid form in the cytosol. conversion of 3-hydroxy-lovastatin lactone to acid form (EC 3.1.1.2), encoded by PON3. PMID 1929403.
- ATP [cytosol] + H2O [cytosol] + 3''-hydroxy-lovastatin acid form [cytosol] -> ADP [cytosol] + H+ [cytosol] + Pi [cytosol] + 3''-hydroxy-lovastatin acid form [extracellular]. release of 3-hydroxy-lovastatin acid form into bile, no gene assigned. PMID 1929403.
- H+ + NADPH + O2 + pravastatin -> H2O + NADP+ + 3'-S-hydroxy-pravastatin in the endoplasmic reticulum. oxidation of pravastatin to 3-hydroxy pravastatin in hepatocytes (EC 1.14.13.-, 1.14.13.30), encoded by CYP3A4 or CYP4F2 or CYP4F3. PMID 9929499, 1680649, 9804052, 11192473. Closed in the default model.
- 3'-S-hydroxy-pravastatin [endoplasmic reticulum] -> 3'-S-hydroxy-pravastatin [cytosol]. 3HPVSitr, no gene assigned. Closed in the default model.
- ATP [cytosol] + H2O [cytosol] + 3'-S-hydroxy-pravastatin [cytosol] -> ADP [cytosol] + H+ [cytosol] + Pi [cytosol] + 3'-S-hydroxy-pravastatin [extracellular]. efflux of 3-S-hydroxy-pravastatin into bile, encoded by ABCC2 or ABCB11 or ABCG2. PMID 16714062, 17177112. Closed in the default model.
- 3'-S-hydroxy-pravastatin [cytosol] <-> 3'-S-hydroxy-pravastatin [extracellular]. 3-hydroxy pravastatin exit into portal blood, no gene assigned. PMID 11192473.
- HCO3- [cytosol] + 3'-S-hydroxy-pravastatin [extracellular] -> HCO3- [extracellular] + 3'-S-hydroxy-pravastatin [cytosol]. uptake of 3-hydroxy pravastatin by hepatocytes, encoded by SLCO1B1 or SLCO2B1. PMID 17177112. Closed in the default model.
- ATP + CoA + 3'-S-hydroxy-pravastatin -> AMP + PPi + 3'-S-hydroxy-pravastatin-CoA in the cytosol. 3HPVSCOAhc, no gene assigned.
- H2O + 3'-hydroxy-simvastatin-lactone form -> H+ + 3'-hydroxy-simvastatin-acid form in the cytosol. conversion of 3-hydroxy simvastatin lactone to acid form (EC 3.1.1.2), encoded by PON3. PMID 1976071, 9321523. Closed in the default model.
- ATP [cytosol] + H2O [cytosol] + 3'-hydroxy-simvastatin-acid form [cytosol] -> ADP [cytosol] + H+ [cytosol] + Pi [cytosol] + 3'-hydroxy-simvastatin-acid form [extracellular]. efflux of 3-hydroxy-simvastatin-acid form into bile, no gene assigned. Closed in the default model.
- 6'-beta-hydroxy simvastatin lactone -> 3'-hydroxy-simvastatin-lactone form in the endoplasmic reticulum. acid catalyzed rearrangement of 6-beta-hydroxy-simvastatin to 3-hydroxy simvastatin (EC 1.14.13.-, 1.14.14.1), encoded by CYP2D6 or CYP3A5 or CYP2C8 or CYP3A4. PMID 9321523, 9804052, 1976071, 1971563, 15998357, 9217719, 16388406. Closed in the default model.
- 3'-hydroxy-simvastatin-lactone form [endoplasmic reticulum] -> 3'-hydroxy-simvastatin-lactone form [cytosol]. 3HSMVitr, no gene assigned. Closed in the default model.
- pravastatin -> 3-alpha-iso-pravastatin in the cytosol. isomerization of pravastatin to 3-alpha-iso-pravastatin in hepatocytes, no gene assigned. PMID 9929499, 1680649, 11192473, 9804052. Closed in the default model.
- H+ + NADPH + O2 + acetaminophen/paracetamol -> H2O + NADP+ + 3-hydroxy-acetaminophen in the endoplasmic reticulum. oxidation of acetaminophen to 3-OH-acetaminophen in hepatocytes (EC 1.14.13.-), encoded by CYP2E1 or CYP2A6. PMID 11095574. Closed in the default model.
- ATP [cytosol] + H2O [cytosol] + 4-beta-OH-gliclazide [cytosol] -> ADP [cytosol] + H+ [cytosol] + Pi [cytosol] + 4-beta-OH-gliclazide [extracellular]. excretion of 4-beta-OH-gliclazide into bile, no gene assigned. PMID 1794262. Closed in the default model.
- H+ + NADPH + O2 + Gliclazide -> H2O + NADP+ + 4-beta-OH-gliclazide in the endoplasmic reticulum. oxidation of gliclazide to 4-beta-OH-gliclazide in hepatocytes, no gene assigned. PMID 18204476, 1794262, 17517049, 8825191, 3984386. Closed in the default model.
- 4-beta-OH-gliclazide [endoplasmic reticulum] -> 4-beta-OH-gliclazide [cytosol]. 4BHGLZitr, no gene assigned. Closed in the default model.
- 4-beta-OH-gliclazide [cytosol] -> 4-beta-OH-gliclazide [extracellular]. excretion of 4-beta-OH-gliclazide into hepatic vein, no gene assigned. PMID 8825191. Closed in the default model.
- H+ + NADPH + O2 + atorvastatin-acid -> H2O + NADP+ + 4-hydroxy-atorvastatin-acid / para-hydroxy-atorvastatin acid in the endoplasmic reticulum. oxidation of atorvastatin acid to 4-hydroxy-atorvastatin-acid in hepatocytes (EC 1.14.13.-, 1.14.14.1), encoded by CYP3A5 or CYP2C8 or CYP3A4. PMID 14531725, 9804052, 12036392, 15998357, 16388406, 18720283.
- H+ + NADPH + O2 + atorvastatin-lactone -> H2O + NADP+ + 4-hydroxy-atorvastatin-lactone / para-hydroxy-atorvastatin lactone in the endoplasmic reticulum. oxidation of atorvastatin lactone to 4-hydroxy-atorvastatin-lactone in hepatocytes (EC 1.14.13.-, 1.14.14.1), encoded by CYP3A5 or CYP3A4. PMID 14531725, 9804052, 12036392, 15998357, 16388406, 18720283.

Subsystem: Drug metabolism